One subsystem of AGORA2 Staphylococcus aureus A8819, a genome-scale metabolic model of Staphylococcus aureus A8819, version 2.01: 67 reactions and 30 genes.

1. 2,3-Cyclic UMP 3-nucleotidohydrolase, EC 3.1.4.16
   2,3-cyclic UMP(1-) + Water => 3-UMP(2-) + proton  (cytosol)
   Genes: SMAG_RS09535 or SMAG_RS07530
   MetaNetX MNXR34

2. 2,3-Cyclic CMP 3-nucleotidohydrolase, EC 3.1.4.16
   2,3-Cyclic CMP + Water => 3-cmp + proton  (cytosol)
   Genes: SMAG_RS09535 or SMAG_RS07530
   MetaNetX MNXR35

3. 2,3-Cyclic AMP 3-nucleotidohydrolase, EC 3.1.4.16
   2,3-Cyclic AMP + Water => 3-AMP(2-) + proton  (cytosol)
   Genes: SMAG_RS07530 or SMAG_RS09535
   MetaNetX MNXR36

4. 2,3-Cyclic GMP 3-nucleotidohydrolase, EC 3.1.4.16
   2,3-Cyclic GMP + Water => 3-GMP + proton  (cytosol)
   Genes: SMAG_RS09535 or SMAG_RS07530
   MetaNetX MNXR37

5. Adenylate Kinase, EC 2.7.4.3
   AMP + ATP <=> 2 ADP  (cytosol)
   Genes: 553580.3.52_17.peg
   Rhea 12976; KEGG R00127; MetaNetX MNXR95450

6. adenylate kinase (Inorganic triphosphate), EC 2.7.4.3
   AMP + triphosphate(5-) <=> ADP + Diphosphate  (cytosol)
   Genes: SMAG_RS05110
   MetaNetX MNXR480

7. Adentylate Kinase (GTP), EC 2.7.4.10, 2.7.4.4
   AMP + GTP <=> ADP + GDP  (cytosol)
   Genes: 553580.3.52_17.peg
   MetaNetX MNXR95452

8. Adenylate Cyclase, EC 4.6.1.1
   ATP => 3,5-cyclic AMP(1-) + Diphosphate  (cytosol)
   Genes: SMAG_RS09435 or SMAG_RS09435
   Rhea 15392; KEGG R00089; MetaNetX MNXR95444

9. ADPribose Diphosphatase, EC 3.6.1.13
   ADPribose + Water => AMP + 2 proton + alpha-D-Ribose 5-phosphate  (cytosol)
   Genes: SMAG_RS13410
   MetaNetX MNXR95480

10. 3, 5-Bisphosphate Nucleotidase, EC 3.1.3.7, 3.1.3.97
   Water + adenosine 3,5-bismonophosphate(4-) => AMP + hydrogenphosphate  (cytosol)
   Rhea 10043; KEGG R00188; MetaNetX MNXR96321

11. ATPcytidine 5-Phosphotransferase, EC 2.7.1.213, 2.7.1.48
   ATP + Cytidine => ADP + CMP + proton  (cytosol)
   Genes: SMAG_RS13950
   Rhea 24677; KEGG R00513; MetaNetX MNXR97041

12. cytidine kinase (GTP), EC 2.7.1.213, 2.7.1.48
   Cytidine + GTP => CMP + GDP + proton  (cytosol)
   Genes: SMAG_RS13950
   Rhea 28165; KEGG R00517; MetaNetX MNXR97042

13. Cytidylate Kinase (CMP), EC 2.7.4.14, 2.7.4.25
   ATP + CMP <=> ADP + CDP  (cytosol)
   Genes: SMAG_RS16300
   Rhea 11603; KEGG R00512; MetaNetX MNXR97047

14. adenylate kinase (CTP)
   AMP + CTP <=> ADP + CDP  (cytosol)
   Genes: 553580.3.52_17.peg

15. Nucleoside-Diphosphate Kinase (ATP:CDP), EC 2.7.4.6
   ATP + CDP <=> ADP + CTP  (cytosol)
   Genes: SMAG_RS16260
   Rhea 25240; KEGG R00570; MetaNetX MNXR101936

16. ribonucleoside-triphosphate reductase (CTP), EC 1.17.4.2
   CTP + Reduced thioredoxin => dCTP + Water + Oxidized thioredoxin  (cytosol)
   Genes: SMAG_RS07065
   KEGG R02022; MetaNetX MNXR104076

17. adenylate kinase (dCTP)
   AMP + dCTP <=> ADP + dCDP  (cytosol)
   Genes: 553580.3.52_17.peg

18. Cytidylate Kinase (dCMP), EC 2.7.4.13, 2.7.4.14, 2.7.4.25
   ATP + dCMP <=> ADP + dCDP  (cytosol)
   Genes: SMAG_RS16300
   Rhea 25097; KEGG R01665; MetaNetX MNXR97053

19. Nucleoside-Diphosphate Kinase (ATP:dCDP), EC 2.7.4.6
   ATP + dCDP <=> ADP + dCTP  (cytosol)
   Genes: SMAG_RS16260
   Rhea 27681; KEGG R02326; MetaNetX MNXR101939

20. Ribonucleoside-Diphosphate Reductase (CDP), EC 1.17.4.1
   CDP + Reduced thioredoxin => dCDP + Water + Oxidized thioredoxin  (cytosol)
   Genes: SMAG_RS12595 and SMAG_RS12605 and SMAG_RS12600
   KEGG R02024; MetaNetX MNXR104064

21. Deoxyuridine Kinase (ATP:Deoxyuridine), EC 2.7.1.145, 2.7.1.21
   ATP + Deoxyuridine => ADP + dUMP + proton  (cytosol)
   Genes: SMAG_RS15450
   Rhea 28209; KEGG R02099; MetaNetX MNXR97817

22. Thymidylate Synthase, EC 2.1.1.45
   dUMP + 5,10-Methylenetetrahydrofolate => 7,8-Dihydrofolate + dTMP  (cytosol)
   Genes: 553580.3.1514_20.peg
   KEGG R02101; MetaNetX MNXR104889

23. DTMP Kinase, EC 2.7.4.12, 2.7.4.13, 2.7.4.9
   ATP + dTMP => ADP + dTDP  (cytosol)
   Genes: SMAG_RS17000
   Rhea 13520; KEGG R02094; MetaNetX MNXR97804

24. adenylate kinase (dTTP)
   AMP + dTTP <=> ADP + dTDP  (cytosol)
   Genes: 553580.3.52_17.peg

25. Nucleoside-Diphosphate Kinase (ATP:dTDP), EC 2.7.4.6
   ATP + dTDP <=> ADP + dTTP  (cytosol)
   Genes: SMAG_RS16260
   Rhea 27685; KEGG R02093; MetaNetX MNXR101937

26. Deoxyuridine Phosphorylase, EC 2.4.2.1, 2.4.2.2, 2.4.2.3, 2.4.2.4
   Deoxyuridine + hydrogenphosphate <=> 2-Deoxy-D-ribose 1-phosphate + uracil  (cytosol)
   Genes: (SMAG_RS07485 or SMAG_RS15545) or SMAG_RS15535
   Rhea 22827; KEGG R02484; MetaNetX MNXR97818

27. Inosine hydrolase, EC 3.2.2.8
   Water + Inosine => Hypoxanthine + D-ribose  (cytosol)
   Genes: SMAG_RS08010
   MetaNetX MNXR69281

28. Nucleoside-Diphosphate Kinase (ATP:GDP), EC 2.7.4.6
   ATP + GDP <=> ADP + GTP  (cytosol)
   Genes: SMAG_RS16260
   Rhea 27689; KEGG R00330; MetaNetX MNXR96119

29. Nucleoside-Diphosphate Kinase (ATP:UDP), EC 2.7.4.6
   ATP + UDP <=> ADP + UTP  (cytosol)
   Genes: 553580.3.2358_16.peg
   Rhea 25101; KEGG R00156; MetaNetX MNXR101935

30. CTP Synthase (NH3), EC 6.3.4.2
   ATP + Ammonium + UTP => ADP + CTP + 2 proton + hydrogenphosphate  (cytosol)
   Genes: SMAG_RS15490
   Rhea 16600; KEGG R00571; MetaNetX MNXR96944

31. UTPcytidine 5-phosphotransferase, EC 2.7.1.48
   Cytidine + UTP => CMP + proton + UDP  (cytosol)
   Genes: SMAG_RS13950
   MetaNetX MNXR73672

32. ribonucleoside-triphosphate reductase (UTP), EC 1.17.4.2
   Reduced thioredoxin + UTP => dUTP + Water + Oxidized thioredoxin  (cytosol)
   Genes: SMAG_RS07065
   KEGG R02023; MetaNetX MNXR104079

33. adenylate kinase (dUTP)
   AMP + dUTP <=> ADP + dUDP  (cytosol)
   Genes: 553580.3.52_17.peg

34. Nucleoside-Diphosphate Kinase (ATP:dUDP), EC 2.7.4.6
   ATP + dUDP <=> ADP + dUTP  (cytosol)
   Genes: SMAG_RS16260
   Rhea 28585; KEGG R02331; MetaNetX MNXR101938

35. Uridine triphosphate:AMP phosphotransferase, EC 2.7.4.10
   AMP + UTP <=> ADP + UDP  (cytosol)
   Genes: 553580.3.52_17.peg
   MetaNetX MNXR73615

36. 5-Nucleotidase (AMP), EC 3.1.3.5
   AMP + Water => Adenosine + hydrogenphosphate  (cytosol)
   Genes: SMAG_RS14690
   Rhea 29378; KEGG R00183; MetaNetX MNXR102037

37. Purine-Nucleoside Phosphorylase (Adenosine), EC 2.4.2.1
   Adenosine + hydrogenphosphate <=> Adenine + alpha-D-Ribose 1-phosphate  (cytosol)
   Genes: SMAG_RS07485 or SMAG_RS15545
   Rhea 27645; KEGG R01561; MetaNetX MNXR103343

38. Purine-Nucleoside Phosphorylase (Xanthosine), EC 2.4.2.-, 2.4.2.1
   hydrogenphosphate + xanthosine <=> alpha-D-Ribose 1-phosphate + Xanthine  (cytosol)
   Genes: SMAG_RS07485 or SMAG_RS15545
   Rhea 27641; KEGG R02297; MetaNetX MNXR103349

39. Ribonucleoside-Diphosphate Reductase (ADP), EC 1.17.4.1
   ADP + Reduced thioredoxin => dADP + Water + Oxidized thioredoxin  (cytosol)
   Genes: SMAG_RS12600 and SMAG_RS12595 and SMAG_RS12605
   KEGG R02017; MetaNetX MNXR104060

40. adenylate kinase (dATP)
   AMP + dATP <=> ADP + dADP  (cytosol)
   Genes: 553580.3.52_17.peg

41. guanylate kinase (GMPdATP), EC 2.7.4.8
   dATP + GMP <=> dADP + GDP  (cytosol)
   Genes: SMAG_RS15925
   MetaNetX MNXR69139

42. Nucleoside-Diphosphate Kinase (ATP:dADP), EC 2.7.4.6
   ATP + dADP <=> ADP + dATP  (cytosol)
   Genes: SMAG_RS16260
   Rhea 27677; KEGG R01137; MetaNetX MNXR101940

43. ATP:AMP Phosphotransferase Ec:2.7.4.11
   ATP + dAMP(2-) <=> ADP + dADP  (cytosol)
   Genes: SMAG_RS05110
   MetaNetX MNXR68634

44. Ribonucleoside-Diphosphate Reductase (GDP), EC 1.17.4.1
   GDP + Reduced thioredoxin => dGDP + Water + Oxidized thioredoxin  (cytosol)
   Genes: SMAG_RS12595 and SMAG_RS12605 and SMAG_RS12600
   KEGG R02019; MetaNetX MNXR104062

45. adenylate kinase (dGTP)
   AMP + dGTP <=> ADP + dGDP  (cytosol)
   Genes: 553580.3.52_17.peg

46. Deoxyguanylate Kinase (dGMP:ATP), EC 2.7.4.12, 2.7.4.13, 2.7.4.8
   ATP + dGMP <=> ADP + dGDP  (cytosol)
   Genes: SMAG_RS15925
   Rhea 12700; KEGG R02090; MetaNetX MNXR97320

47. Nucleoside-Diphosphate Kinase (ATP:dGDP), EC 2.7.4.6
   ATP + dGDP <=> ADP + dGTP  (cytosol)
   Genes: SMAG_RS16260
   Rhea 27693; KEGG R01857; MetaNetX MNXR96118

48. Ribonucleoside-Diphosphate Reductase (UDP), EC 1.17.4.1
   Reduced thioredoxin + UDP => dUDP + Water + Oxidized thioredoxin  (cytosol)
   Genes: SMAG_RS12600 and SMAG_RS12595 and SMAG_RS12605
   KEGG R02018; MetaNetX MNXR104066

49. ribonucleoside-triphosphate reductase (ATP), EC 1.17.4.2
   ATP + Reduced thioredoxin => dATP + Water + Oxidized thioredoxin  (cytosol)
   Genes: SMAG_RS07065
   KEGG R02014; MetaNetX MNXR104070

50. ribonucleoside-triphosphate reductase (GTP), EC 1.17.4.2
   GTP + Reduced thioredoxin => dGTP + Water + Oxidized thioredoxin  (cytosol)
   Genes: SMAG_RS07065
   KEGG R02020; MetaNetX MNXR104073

51. Thymidine Kinase (ATP:Thymidine), EC 2.7.1.145, 2.7.1.21
   ATP + Thymidine => ADP + dTMP + proton  (cytosol)
   Genes: SMAG_RS15450
   KEGG R01567; MetaNetX MNXR104885

52. uridylate kinase (UMP), EC 2.7.4.22
   ATP + UMP => ADP + UDP  (cytosol)

53. Adenylosuccinate Synthase, EC 6.3.4.4
   L-aspartate + GTP + IMP => N6-(1,2-Dicarboxyethyl)-AMP + GDP + 2 proton + hydrogenphosphate  (cytosol)
   Genes: 553580.3.2026.peg
   Rhea 15756; KEGG R01135; MetaNetX MNXR95495

54. ITPcytidine 5-phosphotransferase, EC 2.7.4.14
   Cytidine + ITP(3-) => CMP + proton + IDP(3-)  (cytosol)
   Genes: SMAG_RS16300
   MetaNetX MNXR73711

55. Nucleoside-Diphosphate Kinase (ATP:IDP), EC 2.7.4.6
   ATP + IDP(3-) <=> ADP + ITP(3-)  (cytosol)
   Genes: SMAG_RS16260
   Rhea 30350; KEGG R00722; MetaNetX MNXR101941

56. Deoxyadenosine Kinase, EC 2.7.1.145, 2.7.1.74, 2.7.1.76
   ATP + 2-deoxyadenosine => ADP + dAMP(2-) + proton  (cytosol)
   Genes: (SMAG_RS14905 or SMAG_RS14910) and (SMAG_RS14910 or SMAG_RS14905)
   Rhea 23455; KEGG R02089; MetaNetX MNXR97079

57. 5-Nucleotidase (dAMP), EC 3.1.3.5, 3.1.3.89
   dAMP(2-) + Water => 2-deoxyadenosine + hydrogenphosphate  (cytosol)
   Genes: SMAG_RS14690
   Rhea 29374; KEGG R02088; MetaNetX MNXR102036

58. Guanylate Kinase (GMP:ATP), EC 2.7.4.8
   ATP + GMP <=> ADP + GDP  (cytosol)
   Genes: SMAG_RS15925
   Rhea 20783; KEGG R00332; MetaNetX MNXR100144

59. GMP Reductase, EC 1.7.1.7
   GMP + 2 proton + Nicotinamide adenine dinucleotide phosphate - reduced => IMP + Nicotinamide adenine dinucleotide phosphate + Ammonium  (cytosol)
   Genes: 553580.3.1423.peg
   Rhea 17188; KEGG R01134; MetaNetX MNXR100382

60. IMP Dehydrogenase, EC 1.1.1.205
   Water + IMP + Nicotinamide adenine dinucleotide => proton + Nicotinamide adenine dinucleotide - reduced + Xanthosine 5-phosphate  (cytosol)
   Genes: 553580.3.804_19.peg
   Rhea 11711; KEGG R01130; MetaNetX MNXR100830

61. GMP Synthase, EC 6.3.5.2
   ATP + L-glutamine + Water + Xanthosine 5-phosphate => AMP + L-glutamate + GMP + 2 proton + Diphosphate  (cytosol)
   Genes: 553580.3.803_17.peg
   Rhea 11683; KEGG R01231; MetaNetX MNXR100384

62. 5-Nucleotidase (GMP), EC 3.1.3.5
   GMP + Water => Guanosine + hydrogenphosphate  (cytosol)
   Genes: SMAG_RS14690
   Rhea 27717; KEGG R01227; MetaNetX MNXR100381

63. Guanosine ribohydrolase, EC 3.2.2.1
   Guanosine + Water => Guanine + D-ribose  (cytosol)
   Genes: SMAG_RS08010
   MetaNetX MNXR69180

64. 5-Nucleotidase (XMP), EC 3.1.3.5
   Water + Xanthosine 5-phosphate => hydrogenphosphate + xanthosine  (cytosol)
   Genes: SMAG_RS14690
   Rhea 28533; KEGG R02719; MetaNetX MNXR102029

65. Xanthosine hydrolase, EC 3.2.2.8
   Water + xanthosine => D-ribose + Xanthine  (cytosol)
   Genes: SMAG_RS08010
   MetaNetX MNXR70077

66. 5-Nucleotidase (dGMP), EC 3.1.3.5, 3.1.3.89
   dGMP + Water => Deoxyguanosine + hydrogenphosphate  (cytosol)
   Genes: SMAG_RS14690
   Rhea 29382; KEGG R01968; MetaNetX MNXR102038

67. ATP:Deoxyguanosine 5-Phosphotransferase, EC 2.7.1.113
   ATP + Deoxyguanosine => ADP + dGMP + proton  (cytosol)
   Genes: (SMAG_RS14910 or SMAG_RS14905) and (SMAG_RS14910 or SMAG_RS14905)
   MetaNetX MNXR1527

Subsystem: Nucleotide interconversion